Organism: Bos taurus
Category: Metabolic

## Summary
A triglyceride (TG, triacylglycerol, TAG, or triacylglyceride) is an ester derived from glycerol and three fatty acids. Triglycerides are the main constituents of body fat in humans and other animals, as well as vegetable fat. They are also present in the blood to enable the bidirectional transference of adipose fat and blood glucose from the liver, and are a major component of human skin oils (Wikipedia). De novo biosynthesis of triglycerides is also known as the phosphatidic acid pathway, and it is mainly associated with the liver and adipose tissue. All membrane-localized enzymes are coloured dark green in the image. First, dihydroxyacetone phosphate (or glycerone phosphate) from glycolysis is used by the cytosolic enzyme glycerol-3-phosphate dehydrogenase [NAD(+)] to synthesize sn-glycerol 3-phosphate. Second, the mitochondrial outer membrane enzyme glycerol-3-phosphate acyltransferase esterifies an acyl-group to the sn-1 position of sn-glycerol 3-phosphate to form 1-acyl-sn-glycerol 3-phosphate (lysophosphatidic acid or LPA). The next three steps are localized to the endoplasmic reticulum membrane. The enzyme 1-acyl-sn-glycerol-3-phosphate acyltransferase converts LPA into phosphatidic acid (1,2-diacyl-sn-glycerol 3-phosphate) by esterifying an acyl-group to the sn-2 position of the glycerol backbone. Next, magnesium-dependent phosphatidate phosphatase catalyzes the conversion of phosphatidic acid into diacylglycerol. Last, the enzyme diacylglycerol O-acyltransferase synthesizes triacylglycerol from diacylglycerol and a fatty acyl-CoA.

## Proteins
Glycerol-3-phosphate dehydrogenase [NAD(+)], cytoplasmic (GPD1, Q5EA88); Dihydroxyacetone phosphate acyltransferase (GNPAT, A4IF87); Lipin 1 (LPIN1, E1BPE8); Diacylglycerol O-acyltransferase 1 (DGAT1, Q8MK44); 1-acyl-sn-glycerol-3-phosphate acyltransferase alpha (AGPAT1, Q95JH2)

## Metabolites
Coenzyme A; DG(18:4(6Z,9Z,12Z,15Z)/20:2(11Z,14Z)/0:0); Dihydroxyacetone phosphate; Eicosadienoyl-CoA; Glycerol 3-phosphate; Hydrogen Ion; LPA(18:4(6Z,9Z,12Z,15Z)/0:0); NAD; NADH; Osbondoyl-CoA; PA(18:4(6Z,9Z,12Z,15Z)/20:2(11Z,14Z)); Phosphate; Stearidonoyl-CoA; TG(18:4(6Z,9Z,12Z,15Z)/20:2(11Z,14Z)/22:5(4Z,7Z,10Z,13Z,16Z)); Water

## Steps
1. NADH + Dihydroxyacetone phosphate + Hydrogen Ion => NAD + Glycerol 3-phosphate; enzyme: Glycerol-3-phosphate dehydrogenase [NAD(+)], cytoplasmic (GPD1)
2. Glycerol 3-phosphate + Stearidonoyl-CoA => Coenzyme A + LPA(18:4(6Z,9Z,12Z,15Z)/0:0); enzyme: Dihydroxyacetone phosphate acyltransferase (GNPAT)
3. Transport: LPA(18:4(6Z,9Z,12Z,15Z)/0:0) [Mitochondrial Outer Membrane] => LPA(18:4(6Z,9Z,12Z,15Z)/0:0) [Endoplasmic Reticulum Membrane]
4. LPA(18:4(6Z,9Z,12Z,15Z)/0:0) + Eicosadienoyl-CoA => Coenzyme A + PA(18:4(6Z,9Z,12Z,15Z)/20:2(11Z,14Z)); enzyme: 1-acyl-sn-glycerol-3-phosphate acyltransferase alpha (AGPAT1)
5. Water + PA(18:4(6Z,9Z,12Z,15Z)/20:2(11Z,14Z)) => DG(18:4(6Z,9Z,12Z,15Z)/20:2(11Z,14Z)/0:0) + Phosphate; enzyme: Lipin 1 (LPIN1)
6. Osbondoyl-CoA + DG(18:4(6Z,9Z,12Z,15Z)/20:2(11Z,14Z)/0:0) => Coenzyme A + TG(18:4(6Z,9Z,12Z,15Z)/20:2(11Z,14Z)/22:5(4Z,7Z,10Z,13Z,16Z)); enzyme: Diacylglycerol O-acyltransferase 1 (DGAT1)

## Linked pathways
Glycolysis via Dihydroxyacetone phosphate

Pathway: De Novo Triacylglycerol Biosynthesis TG(18:4(6Z,9Z,12Z,15Z)/20:2(11Z,14Z)/22:5(4Z,7Z,10Z,13Z,16Z)) (SMP0076072, PW077088)